One subsystem of EMBL GEMs Lactobacillus kefiranofaciens ZW3, a genome-scale metabolic model of Lactobacillus kefiranofaciens ZW3: 4 reactions and 4 genes.
The model file names no subsystems; reactions are grouped by the subsystem or pathway that their identifiers have in BiGG, VMH, KEGG or MetaCyc, so a group may be only a fragment of its pathway.

1. Adenylate kinase (Inorganic triphosphate), EC 2.7.4.3
   AMP + Inorganic triphosphate <=> ADP + Diphosphate  (cytosol)
   Genes: ICI50_RS01800 [WP_013853514_1]

2. CMP deaminase, EC 3.5.4.12
   CMP + H+ + H2O => Ammonium + UMP  (cytosol)
   Genes: ICI50_RS01275 [WP_013855267_1]

3. CTP synthase  NH3, EC 6.3.4.2
   ATP + Ammonium + UTP => ADP + CTP + 2 H+ + Phosphate  (cytosol)
   Genes: ICI50_RS01380 [WP_013855288_1]

4. 5-Methylcytosine aminohydrolase, EC 3.5.4.1
   H+ + H2O + 5-Methylcytosine <=> Ammonium + Thymine  (cytosol)
   Genes: tadA [WP_013853570_1]

Subsystem: Nucleotide Metabolism